Pathway: Purine metabolism - Roseateles sp. MS654
KEGG pathway roj00230
Organism: Roseateles sp. MS654 (Prokaryotes > Bacteria > Betaproteobacteria > Roseateles)
Derived from the reference map by orthology, which does not show that the pathway is active here.
Only part of this genome's gene assignments is listed here.
Class: Metabolism > Nucleotide metabolism

[De novo purine biosynthesis, PRPP + glutamine => IMP (module M00048, complete in this genome)]
1. 5-Phospho-alpha-D-ribose 1-diphosphate + L-Glutamine => 5-Phosphoribosylamine. 5-Phosphoribosylamine + Diphosphate + L-Glutamate <=> L-Glutamine + 5-Phospho-alpha-D-ribose 1-diphosphate + H2O (R01072, EC 2.4.2.14). Catalysed by amidophosphoribosyltransferase: purF (ACO228_04125).
2. 5-Phosphoribosylamine => 5'-Phosphoribosylglycinamide. Reaction R04144.
3. 5'-Phosphoribosylglycinamide => 5'-Phosphoribosyl-N-formylglycinamide. 10-Formyltetrahydrofolate + 5'-Phosphoribosylglycinamide <=> Tetrahydrofolate + 5'-Phosphoribosyl-N-formylglycinamide (R04325, EC 2.1.2.2). Catalysed by phosphoribosylglycinamide formyltransferase 1: purN (ACO228_07700).
4. 5'-Phosphoribosyl-N-formylglycinamide => 2-(Formamido)-N1-(5'-phosphoribosyl)acetamidine. ATP + 5'-Phosphoribosyl-N-formylglycinamide + L-Glutamine + H2O <=> ADP + Orthophosphate + 2-(Formamido)-N1-(5'-phosphoribosyl)acetamidine + L-Glutamate (R04463, EC 6.3.5.3). Catalysed by phosphoribosylformylglycinamidine synthase: purL (ACO228_02130).
5. 2-(Formamido)-N1-(5'-phosphoribosyl)acetamidine => Aminoimidazole ribotide. Reaction R04208.
6. Aminoimidazole ribotide => 5-Carboxyamino-1-(5-phospho-D-ribosyl)imidazole. Reaction R07404.
7. 5-Carboxyamino-1-(5-phospho-D-ribosyl)imidazole <=> 1-(5-Phospho-D-ribosyl)-5-amino-4-imidazolecarboxylate. Reaction R07405.
8. 1-(5-Phospho-D-ribosyl)-5-amino-4-imidazolecarboxylate <=> 1-(5'-Phosphoribosyl)-5-amino-4-(N-succinocarboxamide)-imidazole. Reaction R04591.
9. 1-(5'-Phosphoribosyl)-5-amino-4-(N-succinocarboxamide)-imidazole <=> 1-(5'-Phosphoribosyl)-5-amino-4-imidazolecarboxamide. 1-(5'-Phosphoribosyl)-5-amino-4-(N-succinocarboxamide)-imidazole <=> Fumarate + 1-(5'-Phosphoribosyl)-5-amino-4-imidazolecarboxamide (R04559, EC 4.3.2.2). Catalysed by adenylosuccinate lyase: purB (ACO228_16405).
10. 1-(5'-Phosphoribosyl)-5-amino-4-imidazolecarboxamide => 1-(5'-Phosphoribosyl)-5-formamido-4-imidazolecarboxamide. 10-Formyltetrahydrofolate + 1-(5'-Phosphoribosyl)-5-amino-4-imidazolecarboxamide <=> Tetrahydrofolate + 1-(5'-Phosphoribosyl)-5-formamido-4-imidazolecarboxamide (R04560, EC 2.1.2.3). Catalysed by phosphoribosylaminoimidazolecarboxamide formyltransferase / IMP cyclohydrolase: purH (ACO228_12225).
11. 1-(5'-Phosphoribosyl)-5-formamido-4-imidazolecarboxamide <=> IMP. IMP + H2O <=> 1-(5'-Phosphoribosyl)-5-formamido-4-imidazolecarboxamide (R01127, EC 3.5.4.10). Catalysed by phosphoribosylaminoimidazolecarboxamide formyltransferase / IMP cyclohydrolase: purH.

[Adenine ribonucleotide biosynthesis, IMP => ADP,ATP (module M00049, complete in this genome)]
1. IMP => N6-(1,2-Dicarboxyethyl)-AMP. Reaction R01135.
2. N6-(1,2-Dicarboxyethyl)-AMP => AMP. N6-(1,2-Dicarboxyethyl)-AMP <=> Fumarate + AMP (R01083, EC 4.3.2.2). Catalysed by adenylosuccinate lyase: purB.
3. AMP <=> ADP. Reaction R00127 or R00333.
4. ADP <=> ATP. ATP + NDP <=> ADP + Nucleoside triphosphate (R00331, EC 2.7.4.6). Catalysed by nucleoside-diphosphate kinase: ndk (ACO228_09300).

[Guanine ribonucleotide biosynthesis, IMP => GDP,GTP (module M00050, partly present)]
1. IMP => Xanthosine 5'-phosphate. Reaction R01130.
2. Xanthosine 5'-phosphate => GMP. ATP + Xanthosine 5'-phosphate + Ammonia <=> AMP + Diphosphate + GMP (R01230, EC 6.3.5.2). Catalysed by GMP synthase (glutamine-hydrolysing): guaA (ACO228_24850). Alternatively: ATP + Xanthosine 5'-phosphate + L-Glutamine + H2O <=> AMP + Diphosphate + GMP + L-Glutamate (R01231, EC 6.3.5.2). Catalysed by GMP synthase (glutamine-hydrolysing): guaA.
3. GMP <=> GDP. Reaction R00332.
4. GDP <=> GTP. ATP + GDP <=> ADP + GTP (R00330, EC 2.7.4.6). Catalysed by nucleoside-diphosphate kinase: ndk.

[Guanine ribonucleotide degradation, GMP => Urate (module M00959, partly present)]
1. GMP => Guanosine. GMP + H2O <=> Guanosine + Orthophosphate (R01227, EC 3.1.3.5). Catalysed by 5'/3'-nucleotidase: surE (ACO228_03775).
2. Guanosine <=> Guanine. Reaction R02147.
3. Guanine => Xanthine. Guanine + H2O <=> Xanthine + Ammonia (R01676, EC 3.5.4.3). Catalysed by guanine deaminase: guaD (ACO228_11605).
4. Xanthine => Urate. Xanthine + NAD+ + H2O <=> Urate + NADH + H+ (R02103, EC 1.17.1.4). Catalysed by xanthine dehydrogenase YagR molybdenum-binding subunit: paoC (ACO228_07020); xanthine dehydrogenase YagT iron-sulfur-binding subunit: paoA (ACO228_07010).

[Further reactions]
- IMP => Inosine. IMP + H2O <=> Inosine + Orthophosphate (R01126, EC 3.1.3.5). Catalysed by 5'/3'-nucleotidase: surE.
- AMP => Adenosine. AMP + H2O <=> Adenosine + Orthophosphate (R00183, EC 3.1.3.5). Catalysed by 5'/3'-nucleotidase: surE.
- Hypoxanthine => Xanthine. Hypoxanthine + NAD+ + H2O <=> Xanthine + NADH + H+ (R01768, EC 1.17.1.4). Catalysed by xanthine dehydrogenase YagR molybdenum-binding subunit: paoC; xanthine dehydrogenase YagT iron-sulfur-binding subunit: paoA.
- 5-Hydroxyisourate => 5-Hydroxy-2-oxo-4-ureido-2,5-dihydro-1H-imidazole-5-carboxylate. 5-Hydroxyisourate + H2O <=> 5-Hydroxy-2-oxo-4-ureido-2,5-dihydro-1H-imidazole-5-carboxylate (R06601, EC 3.5.2.17). Catalysed by 5-hydroxyisourate hydrolase: uraH (ACO228_11765).
- (S)-Allantoin <=> Allantoate. (S)-Allantoin + H2O <=> Allantoate (R02425, EC 3.5.2.5). Catalysed by allantoinase: puuE (ACO228_11775).
- D-Ribose 5-phosphate => 5-Phospho-alpha-D-ribose 1-diphosphate. ATP + D-Ribose 5-phosphate <=> AMP + 5-Phospho-alpha-D-ribose 1-diphosphate (R01049, EC 2.7.6.1). Catalysed by ribose-phosphate pyrophosphokinase: ACO228_22930, ACO228_23995.
- dADP <=> dATP. ATP + dADP <=> ADP + dATP (R01137, EC 2.7.4.6). Catalysed by nucleoside-diphosphate kinase: ndk.
- dAMP <=> Deoxyadenosine. dAMP + H2O <=> Deoxyadenosine + Orthophosphate (R02088, EC 3.1.3.5). Catalysed by 5'/3'-nucleotidase: surE.
- Xanthosine 5'-phosphate => Xanthosine. Xanthosine 5'-phosphate + H2O <=> Xanthosine + Orthophosphate (R02719, EC 3.1.3.5). Catalysed by 5'/3'-nucleotidase: surE.
- Urea => HCO3- + Ammonia. Urea + 2 H2O <=> HCO3- + 2 Ammonia (R13420, EC 3.5.1.5). Catalysed by urease subunit alpha: ureC (ACO228_13390); urease subunit gamma: ureA (ACO228_13405).
- dGDP <=> dGTP. ATP + dGDP <=> ADP + dGTP (R01857, EC 2.7.4.6). Catalysed by nucleoside-diphosphate kinase: ndk.
- dGTP => dGMP. dGTP + H2O <=> dGMP + Diphosphate (R01855, EC 3.6.1.-). Catalysed by XTP/dITP diphosphohydrolase: rdgB (ACO228_09995).
- dGMP <=> Deoxyguanosine. dGMP + H2O <=> Deoxyguanosine + Orthophosphate (R01968, EC 3.1.3.5). Catalysed by 5'/3'-nucleotidase: surE.
- N6-Succino-2-amino-2'-deoxyadenylate => dZMP. N6-Succino-2-amino-2'-deoxyadenylate <=> dZMP + Fumarate (R12851, EC 4.3.2.2). Catalysed by adenylosuccinate lyase: purB.
- dZDP => dZTP. dZDP + ATP <=> dZTP + ADP (R12853, EC 2.7.4.6). Catalysed by nucleoside-diphosphate kinase: ndk.
- IDP <=> ITP. ATP + IDP <=> ADP + ITP (R00722, EC 2.7.4.6). Catalysed by nucleoside-diphosphate kinase: ndk.
- ITP => IMP. ITP + H2O <=> IMP + Diphosphate (R00720, EC 3.6.1.66). Catalysed by XTP/dITP diphosphohydrolase: rdgB.
- XTP => Xanthosine 5'-phosphate. XTP + H2O <=> Xanthosine 5'-phosphate + Diphosphate (R02720, EC 3.6.1.66). Catalysed by XTP/dITP diphosphohydrolase: rdgB.
- dIDP <=> dITP. ATP + dIDP <=> ADP + dITP (R03530, EC 2.7.4.6). Catalysed by nucleoside-diphosphate kinase: ndk.
- dITP => 2'-Deoxyinosine 5'-phosphate. dITP + H2O <=> 2'-Deoxyinosine 5'-phosphate + Diphosphate (R03531, EC 3.6.1.66). Catalysed by XTP/dITP diphosphohydrolase: rdgB.
- 3'-AMP => Adenosine. 3'-AMP + H2O <=> Adenosine + Orthophosphate (R01562, EC 3.1.3.6). Catalysed by 5'/3'-nucleotidase: surE.
- Guanosine 3'-phosphate => Guanosine. Guanosine 3'-phosphate + H2O <=> Guanosine + Orthophosphate (R02148, EC 3.1.3.6). Catalysed by 5'/3'-nucleotidase: surE.
- Sulfate => Adenylyl sulfate. ATP + Sulfate <=> Diphosphate + Adenylyl sulfate (R00529, EC 2.7.7.4). Catalysed by sulfate adenylyltransferase subunit 2: cysD (ACO228_11480).

[Modules complete in this genome]
- De novo purine biosynthesis, PRPP + glutamine => IMP (M00048)
- Adenine ribonucleotide biosynthesis, IMP => ADP,ATP (M00049)
- PRPP biosynthesis, ribose-5P => PRPP (M00005)
